Lachnobacterium_bovis_C6A12_[LacbovC6A12_FD]-draft (thh32/MiMiC2): guanosine ribonucleotides de novo biosynthesis
Organism: Lachnobacterium bovis C6A12
5 reactions and 2 genes.

1. IMP:NAD+ oxidoreductase, EC 1.1.1.205, 1.2.1.14
   H2O + NAD + IMP ⇌ H+ + NADH + XMP  (cytosol)
   Genes: scaffold00013_53568_52174

2. Xanthosine-5'-phosphate:ammonia ligase (AMP-forming), EC 6.3.5.2, 6.3.4.1
   ATP + NH3 + XMP → PPi + 3 H+ + AMP + GMP  (cytosol)
   Genes: scaffold00001_248139_247162

3. Xanthosine-5'-phosphate:L-glutamine amido-ligase (AMP-forming), EC 6.3.5.2, 6.3.4.1
   H2O + ATP + L-Glutamine + XMP → PPi + 3 H+ + L-Glutamate + AMP + GMP  (cytosol)
   Genes: scaffold00001_248139_247162

4. 6-thioinosine 5'-monophosphate:NAD+ oxidoreductase, EC 1.1.1.205, 1.2.1.14
   H2O + NAD + 6-Thioinosine 5'-monophosphate ⇌ H+ + NADH + 6-Thioxanthine 5'-monophosphate  (cytosol)
   Genes: scaffold00013_53568_52174

5. 6-thioxanthine 5'-monophosphate:L-glutamine amido-ligase (AMP-forming), EC 6.3.5.2, 6.3.4.1
   H2O + ATP + L-Glutamine + 6-Thioxanthine 5'-monophosphate → PPi + 3 H+ + L-Glutamate + AMP + 6-Thioguanosine monophosphate  (cytosol)
   Genes: scaffold00001_248139_247162